Pseudomonas_A_stutzeri_MAG_01_testmultiplegenomes (TheMEMOLab/SalmonMicrobialGenomeAtlas_SMGA): One carbon pool by folate
Organism: an organism or community that the file does not name
9 reactions and 10 genes.
The model file names no subsystems; reactions are grouped by the subsystem or pathway that their identifiers have in BiGG, VMH, KEGG or MetaCyc, so a group may be only a fragment of its pathway.

- NADP+ + 5,6,7,8-Tetrahydrofolate <-> H+ + NADPH + 7,8-Dihydrofolate in the cytosol. 5 6 7 8 tetrahydrofolate NADP plus oxidoreductase (EC 1.5.1.3), encoded by Pseudomonas_A_stutzeri_MAG_01__testmultiplegenomes.RAST.CDS.967 or Pseudomonas_A_stutzeri_MAG_01__testmultiplegenomes.RAST.CDS.1550.
- NADP+ + 7,8-Dihydrofolate <-> H+ + NADPH + Folate in the cytosol. dihydrofolate NADP plus oxidoreductase (EC 1.5.1.3), encoded by Pseudomonas_A_stutzeri_MAG_01__testmultiplegenomes.RAST.CDS.967 or Pseudomonas_A_stutzeri_MAG_01__testmultiplegenomes.RAST.CDS.1550.
- NADP+ + 5-Methyltetrahydrofolate <-> H+ + NADPH + 5,10-Methylenetetrahydrofolate in the cytosol. 5 methyltetrahydrofolate NADP plus oxidoreductase (EC 1.5.1.20), encoded by Pseudomonas_A_stutzeri_MAG_01__testmultiplegenomes.RAST.CDS.575.
- NADP+ + 5,10-Methylenetetrahydrofolate <-> NADPH + 5,10-Methenyltetrahydrofolate in the cytosol. 5 10 methylenetetrahydrofolate NADP plus oxidoreductase (EC 1.5.1.5), encoded by Pseudomonas_A_stutzeri_MAG_01__testmultiplegenomes.RAST.CDS.1169 or Pseudomonas_A_stutzeri_MAG_01__testmultiplegenomes.RAST.CDS.3316.
- H2O + 5,10-Methenyltetrahydrofolate <-> H+ + 10-Formyltetrahydrofolate in the cytosol. 5 10 Methenyltetrahydrofolate 5 hydrolase decyclizing (EC 3.5.4.9), encoded by Pseudomonas_A_stutzeri_MAG_01__testmultiplegenomes.RAST.CDS.3316 or Pseudomonas_A_stutzeri_MAG_01__testmultiplegenomes.RAST.CDS.1169.
- H2O + 5,10-Methenyltetrahydrofolate <-> H+ + 5-Formyltetrahydrofolate in the cytosol. S Aminomethyldihydrolipoylprotein 6S tetrahydrofolate aminomethyltransferase ammonia forming (EC 2.1.2.10), encoded by Pseudomonas_A_stutzeri_MAG_01__testmultiplegenomes.RAST.CDS.1389 or Pseudomonas_A_stutzeri_MAG_01__testmultiplegenomes.RAST.CDS.1167.
- ATP + 5-Formyltetrahydrofolate -> ADP + Phosphate + 5,10-Methenyltetrahydrofolate in the cytosol. 5 Formyltetrahydrofolate cyclo ligase ADP forming (EC 6.3.3.2), encoded by Pseudomonas_A_stutzeri_MAG_01__testmultiplegenomes.RAST.CDS.1491.
- Ammonium + 5,10-Methenyltetrahydrofolate -> 2 H+ + 5-Formiminotetrahydrofolate in the cytosol. 5 Formiminotetrahydrofolate ammonia lyase cyclizing (EC 4.3.1.4), encoded by Pseudomonas_A_stutzeri_MAG_01__testmultiplegenomes.RAST.CDS.2839.
- 2 H+ + 5,6,7,8-Tetrahydrofolate + N2-Formyl-N1-(5-phospho-D-ribosyl)glycinamide <-> H2O + 5,10-Methenyltetrahydrofolate + N1-(5-Phospho-D-ribosyl)glycinamide in the cytosol. R04326 (EC 2.1.2.2), encoded by Pseudomonas_A_stutzeri_MAG_01__testmultiplegenomes.RAST.CDS.4103.